One subsystem of Cytophaga hutchinsonii ATCC 33406 (ModelSEED/ProjectNotebooks), a genome-scale metabolic model of Cytophaga hutchinsonii ATCC 33406: 3 reactions and 4 genes.
The model file names no subsystems; reactions are grouped by the subsystem or pathway that their identifiers have in BiGG, VMH, KEGG or MetaCyc, so a group may be only a fragment of its pathway.

1. (S)-3-hydroxyacyl-CoA:NAD+ oxidoreductase, EC 1.1.1.157, 1.1.1.35
   (3S)-3-Hydroxyadipyl-CoA + NAD ⇌ H+ + 3-Oxoadipyl-CoA + NADH  (cytosol)
   Genes: peg_3419

2. L-Phenylalanine,tetrahydrobiopterin:oxygen oxidoreductase, EC 1.14.16.1
   O2 + L-Phenylalanine + Tetrahydrobiopterin → H2O + L-Tyrosine + Dihydrobiopterin  (cytosol)
   Genes: peg_2891

3. L-Phenylalanine:2-oxoglutarate aminotransferase, EC 2.6.1.1, 2.6.1.5, 2.6.1.57
   L-Phenylalanine + 2-Oxoglutarate ⇌ Phenylpyruvate + L-Glutamate  (cytosol)
   Genes: peg_1212 or peg_728

Genes: peg_3419, peg_2891, peg_1212, peg_728

Subsystem: Phenylalanine metabolism